acetylene degradation in an organism or community that the file does not name
Subsystem of Clostridium_sp_M62 (aitorres2/Analysis-of-Metabolic-Interactions-in-a-Synthetic-Consortium-Including-Butyrogenic-Gut-Microbes), a genome-scale metabolic model of an organism or community that the file does not name. It holds 21 reactions and 6 genes.

1. ATP:acetate phosphotransferase (rxn00225_c0), EC 2.7.2.1
   ATP + Acetate <-> ADP + Acetylphosphate  (cytosol)
   Genes: contig_4_168663_167476
   KEGG R00315; MetaNetX MNXR95269

2. acetyl-CoA:phosphate acetyltransferase (rxn00173_c0), EC 2.3.1.8
   Phosphate + Acetyl-CoA <-> CoA + Acetylphosphate  (cytosol)
   Genes: contig_4_169826_168834
   KEGG R00230; MetaNetX MNXR103319

3. Ethanol:NAD+ oxidoreductase (rxn00543_c0), EC 1.1.1.1
   NAD + Ethanol <-> H+ + NADH + Acetaldehyde  (cytosol)
   Genes: contig_16_146275_145247
   KEGG R00754; MetaNetX MNXR95725

4. acetaldehyde:NAD+ oxidoreductase (CoA-acetylating) (rxn00171_c0), EC 1.2.1.10
   NAD + CoA + Acetaldehyde <-> H+ + NADH + Acetyl-CoA  (cytosol)
   KEGG R00228; MetaNetX MNXR95210

5. Glycerol:NAD+ oxidoreductase (rxn00763_c0), EC 1.1.1.1
   NAD + Glycerol <-> H+ + NADH + D-Glyceraldehyde  (cytosol)
   Genes: contig_16_146275_145247 or contig_16_248654_247806 or contig_16_252858_252055
   KEGG R01036; MetaNetX MNXR95709

6. butanal:NAD+ oxidoreductase (CoA-acylating) (rxn00869_c0), EC 1.2.1.10
   NAD + CoA + Butanal <-> H+ + NADH + Butyryl-CoA  (cytosol)
   KEGG R01172; MetaNetX MNXR96320

7. Retinol:NAD+ oxidoreductase (rxn01530_c0), EC 1.1.1.1
   NAD + Retinol <-> H+ + NADH + Retinal  (cytosol)
   Genes: contig_16_146275_145247
   KEGG R02124; MetaNetX MNXR103439

8. Propane-1,3-diol:NAD+ 1-oxidoreductase (rxn01710_c0), EC 1.1.1.1
   H+ + NADH + Propanal <-> NAD + Optal  (cytosol)
   Genes: contig_16_146275_145247 or contig_36_100739_99648
   KEGG R02377; MetaNetX MNXR95727

9. Phenylethylalcohol:NAD+ oxidoreductase (rxn01902_c0), EC 1.1.1.1
   NAD + 2-phenylethanol <-> H+ + NADH + alpha-Tolualdehyde  (cytosol)
   Genes: contig_16_146275_145247
   KEGG R02611; MetaNetX MNXR95722

10. 4-Hydroxyphenylethanol:NAD+ oxidoreductase (rxn02996_c0), EC 1.1.1.1
   NAD + Tyrosol <-> H+ + NADH + 4-Hydroxyphenylacetaldehyde  (cytosol)
   Genes: contig_16_146275_145247
   KEGG R04304; MetaNetX MNXR108795

11. rxn03282 (rxn03282_c0), EC 1.1.1.1
   NAD + 5beta-Cholestane-3alpha,7alpha,26-triol <-> H+ + NADH + 3alpha,7alpha-Dihydroxy-5beta-cholestan-26-al  (cytosol)
   Genes: contig_16_146275_145247
   KEGG R04805; MetaNetX MNXR109129

12. 3,4-Dihydroxyphenylethyleneglycol:NAD+ oxidoreductase (rxn03333_c0), EC 1.1.1.1
   NAD + 3,4-Dihydroxyphenylethyleneglycol <-> H+ + NADH + 3,4-Dihydroxymandelaldehyde  (cytosol)
   Genes: contig_16_146275_145247
   KEGG R04880; MetaNetX MNXR94833

13. 3-Methylbutanol:NAD(P) oxidoreductase (rxn03955_c0), EC 1.1.1.1
   NAD + Isoamyl alcohol <-> H+ + NADH + 3-Methylbutanal  (cytosol)
   Genes: contig_16_146275_145247
   MetaNetX MNXR95720

14. 1-hydroxymethylnaphthalene:NAD+ oxidoreductase (rxn04726_c0), EC 1.1.1.1
   NAD + 1-Naphthalenemethanol <-> H+ + NADH + 1-Naphthaldehyde  (cytosol)
   Genes: contig_16_146275_145247
   KEGG R06917; MetaNetX MNXR110642

15. (2-naphthyl)methanol:NAD+ oxidoreductase (rxn04736_c0), EC 1.1.1.1
   NAD + (2-Naphthyl)methanol <-> H+ + NADH + 2-Naphthaldehyde  (cytosol)
   Genes: contig_16_146275_145247
   KEGG R06927; MetaNetX MNXR110652

16. Trichloroethanol:NAD+ oxidoreductase (rxn04908_c0), EC 1.1.1.1
   H+ + NADH + Chloral hydrate -> H2O + NAD + Trichloroethanol  (cytosol)
   Genes: contig_16_146275_145247
   KEGG R07105; MetaNetX MNXR110813

17. alcophosphamide:NAD+ oxidoreductase (rxn11809_c0), EC 1.1.1.1
   H+ + NADH + Aldophosphamide <-> NAD + Alcophosphamide  (cytosol)
   Genes: contig_16_146275_145247
   KEGG R08281; MetaNetX MNXR111836

18. 2-phenyl-1,3-propanediol monocarbamate:NAD+ oxidoreductase (rxn11834_c0), EC 1.1.1.1
   NAD + 2-Phenyl-1,3-propanediol monocarbamate <-> H+ + NADH + 3-Carbamoyl-2-phenylpropionaldehyde  (cytosol)
   Genes: contig_16_146275_145247
   KEGG R08306; MetaNetX MNXR111858

19. 4-hydroxy-5-phenyltetrahydro-1,3-oxazin-2-one:NAD+ oxidoreductase (rxn11838_c0), EC 1.1.1.1
   NAD + 4-Hydroxy-5-phenyltetrahydro-1,3-oxazin-2-one <-> H+ + NADH + 5-Phenyl-1,3-oxazinane-2,4-dione  (cytosol)
   Genes: contig_16_146275_145247
   KEGG R08310; MetaNetX MNXR111862

20. trans-3-Chloro-2-propene-1-ol:NAD+ oxidoreductase (rxn14054_c0), EC 1.1.1.1
   NAD + trans-3-Chloro-2-propene-1-ol <-> H+ + NADH + 3-Chloroallyl aldehyde  (cytosol)
   Genes: contig_16_146275_145247
   KEGG R05233; MetaNetX MNXR109409

21. cis-3-Chloro-2-propene-1-ol:NAD+ oxidoreductase (rxn14089_c0), EC 1.1.1.1
   NAD + cis-3-Chloro-2-propene-1-ol <-> H+ + NADH + cis-3-Chloroallyl aldehyde  (cytosol)
   Genes: contig_16_146275_145247
   KEGG R05234; MetaNetX MNXR109410